Cardiolipin Biosynthesis CL(14:0/i-17:0/i-17:0/i-19:0) (SMP0203918)

Organism: Homo sapiens
Category: Metabolite Pathway / Metabolic

Reactions among these elements
1. Dihydroxyacetone phosphate + NADH => Glycerol 3-phosphate + NAD; enzyme: Glycerol-3-phosphate dehydrogenase [NAD(+)], cytoplasmic (GPD1)
2. Tetradecanoyl-CoA  + Glycerol 3-phosphate => Coenzyme A + LysoPA(14:0/0:0); enzyme: Glycerol-3-phosphate acyltransferase (GPAM), glycerol-3-phosphate acyltransferase

Proteins
Glycerol-3-phosphate dehydrogenase [NAD(+)], cytoplasmic (GPD1, P21695); 1-Acyl-sn-glycerol-3-phosphate acyltransferase epsilon (AGPAT5, Q9NUQ2); Phosphatidate cytidylyltransferase 2 (CDS2, O95674); CDP-diacylglycerol--glycerol-3-phosphate 3-phosphatidyltransferase, mitochondrial (PGS1, Q32NB8); Phosphatidylglycerophosphatase and protein-tyrosine phosphatase 1 (PTPMT1, Q8WUK0); Cardiolipin synthase (CRLS1, Q9UJA2); Glycerol-3-phosphate acyltransferase

Genes in the diagram
GPAM

Metabolites
CDP-DG(i-17:0/i-19:0); Coenzyme A; Cytidine monophosphate; Cytidine triphosphate; Dihydroxyacetone phosphate; Glycerol 3-phosphate; Hydrogen Ion; Isoheptadecanoyl-CoA; LysoPA(14:0/0:0); NAD; NADH; PA(14:0/i-17:0); PG(16:0/16:0); Phosphate; Pyrophosphate; Tetradecanoyl-CoA ; Water

Description
Cardiolipin (CL) is an important component of the inner mitochondrial membrane where it constitutes about 20% of the total lipid composition. It is essential for the optimal function of numerous enzymes that are involved in mitochondrial energy metabolism (Wikipedia). Cardiolipin biosynthesis occurs mainly in the mitochondria, but there also exists an alternative synthesis route for CDP-diacylglycerol that takes place in the endoplasmic reticulum. This second route may supplement this pathway. All membrane-localized enzymes are coloured dark green in the image. First, dihydroxyacetone phosphate (or glycerone phosphate) from glycolysis is used by the cytosolic enzyme glycerol-3-phosphate dehydrogenase [NAD(+)] to synthesize sn-glycerol 3-phosphate. Second, the mitochondrial outer membrane enzyme glycerol-3-phosphate acyltransferase esterifies an acyl-group to the sn-1 position of sn-glycerol 3-phosphate to form 1-acyl-sn-glycerol 3-phosphate (lysophosphatidic acid or LPA). Third, the enzyme 1-acyl-sn-glycerol-3-phosphate acyltransferase converts LPA into phosphatidic acid (PA or 1,2-diacyl-sn-glycerol 3-phosphate) by esterifying an acyl-group to the sn-2 position of the glycerol backbone. PA is then transferred to the inner mitochondrial membrane to continue cardiolipin synthesis. Fourth, magnesium-dependent phosphatidate cytidylyltransferase catalyzes the conversion of PA into CDP-diacylglycerol. Fifth, CDP-diacylglycerol--glycerol-3-phosphate 3-phosphatidyltransferase synthesizes phosphatidylglycerophosphate (PGP). Sixth, phosphatidylglycerophosphatase and protein-tyrosine phosphatase dephosphorylates PGP to form phosphatidylglycerol (PG). Last, cardiolipin synthase catalyzes the synthesis of cardiolipin by transferring a phosphatidyl group from a second CDP-diacylglycerol to PG. It requires a divalent metal cation cofactor.

References
PMID 16678169, PMID 21173190, PMID 22409430, PMID 16460752, PMID 24549054, PMID 7772607, PMID 14702039, PMID 17974005